ModelinRefCondition_acald (SystemsBioinformatics/cbmpy): Histidine metabolism
Organism: an organism or community that the file does not name
10 reactions.
The model file names no subsystems; reactions are grouped by the subsystem or pathway that their identifiers have in BiGG, VMH, KEGG or MetaCyc, so a group may be only a fragment of its pathway.

1. Imidazole acetaldeyde dehydrogenase, EC 1.2.1.3
   Nicotinamide adenine dinucleotide + H2O + Imidazole-4-acetaldehyde -> 2 H+ + Nicotinamide adenine dinucleotide - reduced + Imidazole-4-acetate  (cytosol)

2. phosphoribosylpyrophosphate synthetase, EC 2.7.6.1
   ATP + alpha-D-Ribose 5-phosphate <-> H+ + AMP + 5-Phospho-alpha-D-ribose 1-diphosphate  (cytosol)

3. ATP phosphoribosyltransferase, EC 2.4.2.17
   ATP + 5-Phospho-alpha-D-ribose 1-diphosphate -> Diphosphate + 1-(5-Phosphoribosyl)-ATP  (cytosol)

4. phosphoribosyl-ATP pyrophosphatase, EC 3.6.1.31
   H2O + 1-(5-Phosphoribosyl)-ATP -> H+ + Diphosphate + 1-(5-Phosphoribosyl)-AMP  (cytosol)

5. phosphoribosyl-AMP cyclohydrolase, EC 3.5.4.19
   H2O + 1-(5-Phosphoribosyl)-AMP -> 1-(5-Phosphoribosyl)-5-[(5-phosphoribosylamino)methylideneamino]imidazole-4-carboxamide  (cytosol)

6. Imidazole-glycerol-3-phosphate synthase, EC 2.4.2.-, 4.1.3.-, 4.3.2.
   L-Glutamine + 5-[(5-phospho-1-deoxyribulos-1-ylamino)methylideneamino]-1-(5-phosphoribosyl)imidazole-4-carboxamide -> H+ + L-Glutamate + 5-Amino-1-(5-Phospho-D-ribosyl)imidazole-4-carboxamide + D-erythro-1-(Imidazol-4-yl)glycerol 3-phosphate  (cytosol)

7. imidazoleglycerol-phosphate dehydratase, EC 4.2.1.19
   D-erythro-1-(Imidazol-4-yl)glycerol 3-phosphate -> H2O + 3-(Imidazol-4-yl)-2-oxopropyl phosphate  (cytosol)

8. histidinol-phosphate transaminase, EC 2.6.1.9
   L-Glutamate + 3-(Imidazol-4-yl)-2-oxopropyl phosphate -> 2-Oxoglutarate + L-Histidinol phosphate  (cytosol)

9. histidinol-phosphatase, EC 3.1.3.15
   H2O + L-Histidinol phosphate -> Phosphate + L-Histidinol  (cytosol)

10. histidinol dehydrogenase, EC 1.1.1.23
   2 Nicotinamide adenine dinucleotide + H2O + L-Histidinol -> 3 H+ + 2 Nicotinamide adenine dinucleotide - reduced + L-Histidine  (cytosol)